Phosphatidylethanolamine Biosynthesis PE(20:3(5Z,8Z,11Z)/18:3(6Z,9Z,12Z)) (PW133148)

Organism: Mus musculus
Category: Metabolic
Propagated by homology from PW016371

Description:
Phosphatidylethanolamines (PE) are a class of phospholipids that incorporate a phosphoric acid headgroup into a diacylglycerol backbone. They are the second most abundant phospholipid in eukaryotic cell membranes, and contrary to phosphatidylcholine, it is concentrated with phosphatidylserine in the cell membrane's inner leaflet. In Homo sapiens, there exist two phosphatidylethanolamine biosynthesis pathways. In the visualization, all enzymes that are dark green in colour are membrane-localized. The first pathway synthesizes phosphatidylethanolamine from ethanolamine via the Kennedy pathway. First, the cytosol-localized enzyme choline/ethanolamine kinase catalyzes the conversion of choline into phosphocholine. Second, choline-phosphate cytidylyltransferase, localized to the endoplasmic reticulum membrane, catalyzes the conversion of phosphocholine to CDP-choline. Last, choline/ethanolaminephosphotransferase catalyzes phosphatidylcholine biosynthesis from CDP-choline. It requires either magnesium or manganese ions as cofactors. Phosphatidylethanolamine is also synthesized from phosphatidylserine at the mitochondrial inner membrane by phosphatidylserine decarboxylase. Phosphatidylserine, itself, is synthesized using a base-exchange reaction with phosphatidylcholine. This reaction is catalyzed by phosphatidylserine synthase which is located in the endoplasmic reticulum membrane.

Proteins:
Ethanolamine-phosphate cytidylyltransferase (Pcyt2, Q922E4)

Metabolites:
Adenosine diphosphate; Adenosine triphosphate; Carbon dioxide; CDP-ethanolamine; Choline; Cytidine monophosphate; Cytidine triphosphate; DG(20:3(5Z,8Z,11Z)/18:3(6Z,9Z,12Z)/0:0); Ethanolamine; Hydrogen Ion; L-Serine; O-Phosphoethanolamine; PC(20:3(5Z,8Z,11Z)/18:3(6Z,9Z,12Z)); PE(20:3(5Z,8Z,11Z)/18:3(6Z,9Z,12Z)); Phosphatidylcholine; PS(20:3(5Z,8Z,11Z)/18:3(6Z,9Z,12Z)); Pyrophosphate

Reactions among these elements:
1. Ethanolamine + Adenosine triphosphate => O-Phosphoethanolamine + Adenosine diphosphate + Hydrogen Ion; enzyme: Choline/ethanolamine kinase (Chka)
2. Cytidine triphosphate + O-Phosphoethanolamine => Pyrophosphate + CDP-ethanolamine; enzyme: Ethanolamine-phosphate cytidylyltransferase (Pcyt2)
3. CDP-ethanolamine + DG(20:3(5Z,8Z,11Z)/18:3(6Z,9Z,12Z)/0:0) => Cytidine monophosphate + PE(20:3(5Z,8Z,11Z)/18:3(6Z,9Z,12Z)); enzyme: Choline/ethanolaminephosphotransferase
4. PC(20:3(5Z,8Z,11Z)/18:3(6Z,9Z,12Z)) + L-Serine => Choline + PS(20:3(5Z,8Z,11Z)/18:3(6Z,9Z,12Z)); enzyme: Phosphatidylserine synthase
5. PS(20:3(5Z,8Z,11Z)/18:3(6Z,9Z,12Z)) => PE(20:3(5Z,8Z,11Z)/18:3(6Z,9Z,12Z)) + Carbon dioxide; enzyme: Phosphatidylserine decarboxylase